Path2Models BMID000000142802: Synthesis and degradation of ketone bodies
Organism: Listeria monocytogenes SLCC5850
2 reactions and 2 genes.
The model assigns no subsystems; reactions are grouped by the KEGG pathway of their KEGG reaction, so a group may be only a fragment of its pathway. Arrows are two-way because the pipeline did not curate directions.

- H(+) + CoA + (3S)-3-hydroxy-3-methylglutaryl-CoA(5-) <=> acetoacetyl-CoA(4-) + H2O + acetyl-CoA(4-) in the intracellular. acetyl-CoA:acetoacetyl-CoA C-acetyltransferase (thioester-hydrolysing, carboxymethyl-forming) (EC 2.3.3.10, 4.1.3.5), encoded by LMOSLCC5850_1474.
- CoA + acetoacetyl-CoA(4-) <=> 2 acetyl-CoA(4-) in the intracellular. Acetyl-CoA:acetyl-CoA C-acetyltransferase (EC 2.3.1.16, 2.3.1.9), encoded by LMOSLCC5850_1473.